A KEGG organism pathway
Organism: Erwinia pyrifoliae Ep1/96 (Prokaryotes > Bacteria > Enterobacteria > Erwinia)
Genes are placed on KEGG's reference pathway by orthology. The organism may not use every step.

Genes:
- speC (EpC_30030): Ornithine decarboxylase, constitutive [K01581; EC 4.1.1.17]

The pathway described above: Efferocytosis - Erwinia pyrifoliae Ep1/96
KEGG pathway epy04148
Class: Cellular Processes > Transport and catabolism
